One subsystem of AUG15_reduced_model_CF_ZeLa_P8_Bio144 (LewisLabUCSD/iCHO3K), a genome-scale metabolic model of an organism or community that the file does not name: 41 reactions and 87 genes.

1. alcohol dehydrogenase, reversible rxn (ethanol -> acetaldehyde)
   NAD+ + ethanol => H+ + NADH + acetaldehyde  (cytosol)
   Genes: LOC100756617 or Adh7 or LOC100760081 or LOC100767061 or LOC100767633 or Adh5 or LOC100773005 or LOC100766767

2. aldehyde dehydrogenase (acetaldehyde, NAD), EC 1.2.1.3, 1.2.1.5
   h2o + NAD+ + acetaldehyde => 2 H+ + NADH + acetate  (cytosol)
   Genes: LOC100755596 or LOC100757371 or Aldh3b2 or Aldh7a1 or LOC100757658 or Aldh9a1 or LOC100756470 or LOC100761706 or Aldh1a2 or Aldh1a3 or LOC100768367 or LOC100768654 or Aldh16a1

3. acetyl-CoA synthetase, EC 6.2.1.1
   atp c10h12n5o13p3 + acetate + CoA => amp c10h12n5o7p + diphosphate + acetyl-coa  (cytosol)
   Genes: Acss2

4. aldehyde dehydrogenase (acetaldehyde, NADP), EC 1.2.1.-, 1.2.1.4, 1.2.1.5
   h2o + NADP+ + acetaldehyde => 2 H+ + acetate + NADPH  (cytosol)
   Genes: Aldh1a2 or LOC100757371 or Aldh3b2 or LOC100756470 or Aldh16a1

5. aldehyde dehydrogenase (acetylaldehyde, NAD), mitochondrial, EC 1.2.1.3, 1.2.1.5
   h2o + NAD+ + acetaldehyde => 2 H+ + NADH + acetate  (mitochondrion)
   Genes: Aldh1b1 or Aldh2

6. catalase A, peroxisomal (ethanol), EC 1.11.1.6
   hydrogen peroxide + ethanol => 2 h2o + acetaldehyde  (peroxisome)
   Genes: Cat

7. hexokinase (D-glucose:ATP), EC 2.7.1.1, 2.7.1.2
   atp c10h12n5o13p3 + d-glucose => H+ + adp c10h12n5o10p2 + d-glucose 6-phosphate  (cytosol)
   Genes: Gck or Hk1 or Hk2 or Hk3 or Hkdc1

8. Alpha-D-Glucose 6-Phosphate Ketol-Isomerase
   beta-d-glucose-6-phosphate <=> d-glucose 6-phosphate  (cytosol)
   Genes: Gpi

9. glucose-6-phosphate isomerase, EC 5.3.1.9
   d-glucose 6-phosphate <=> d-fructose 6-phosphate  (cytosol)
   Genes: Gpi

10. Beta-D-Glucose 6-Phosphate Ketol-Isomerase
   beta-d-glucose-6-phosphate <=> d-fructose 6-phosphate  (cytosol)
   Genes: Gpi

11. phosphofructokinase, EC 2.7.1.11
   atp c10h12n5o13p3 + d-fructose 6-phosphate => H+ + adp c10h12n5o10p2 + d-fructose 1,6-bisphosphate  (cytosol)
   Genes: Pfkp or Pfkl or Pfkm or (Pfkp and Pfkl) or (Pfkp and Pfkm) or (Pfkm and Pfkl)

12. fructose-bisphosphate aldolase, EC 4.1.2.13
   d-fructose 1,6-bisphosphate <=> dihydroxyacetone phosphate + glyceraldehyde 3-phosphate  (cytosol)
   Genes: Aldoa or Aldoc or Aldob or LOC100753853

13. triose-phosphate isomerase, EC 5.3.1.1
   dihydroxyacetone phosphate <=> glyceraldehyde 3-phosphate  (cytosol)
   Genes: Tpi1

14. glyceraldehyde-3-phosphate dehydrogenase, EC 1.2.1.12, 1.2.1.59
   NAD+ + phosphate + glyceraldehyde 3-phosphate <=> H+ + NADH + 3-phospho-d-glyceroyl phosphate  (cytosol)
   Genes: Gapdh or Gapdhs or LOC100759100

15. acylphosphatase, EC 3.6.1.7
   h2o + 3-phospho-d-glyceroyl phosphate => H+ + phosphate + 3-phospho-d-glycerate  (cytosol)
   Genes: Acyp2 or Acyp1

16. phosphoglycerate kinase, EC 2.7.2.3
   atp c10h12n5o13p3 + 3-phospho-d-glycerate <=> adp c10h12n5o10p2 + 3-phospho-d-glyceroyl phosphate  (cytosol)
   Genes: Pgk1 or Pgk2 or LOC113836728

17. Diphosphoglyceromutase, EC 5.4.2.4
   3-phospho-d-glyceroyl phosphate <=> H+ + 2 3 disphospho d glycerate c3h3o10p2  (cytosol)
   Genes: Pgam1 or LOC100770062 or Pgam2 or Bpgm

18. 2,3-bisphosphoglycerate 3-phosphatase
   h2o + 2 3 disphospho d glycerate c3h3o10p2 => phosphate + d-glycerate 2-phosphate  (cytosol)
   Genes: Minpp1

19. enolase, EC 4.2.1.11
   d-glycerate 2-phosphate <=> h2o + phosphoenolpyruvate  (cytosol)
   Genes: LOC100750346 or Eno3 or LOC100752856 or Eno2 or LOC100766078 or Eno4 or LOC113830659

20. pyruvate kinase, EC 2.7.1.40
   H+ + adp c10h12n5o10p2 + phosphoenolpyruvate => atp c10h12n5o13p3 + pyruvate  (cytosol)
   Genes: Pklr or Pkm or LOC100774420

21. L-lactate dehydrogenase, EC 1.1.1.27
   NAD+ + (s)-lactate <=> H+ + NADH + pyruvate  (cytosol)
   Genes: Ldha or LOC100751672 or Ldhb or LOC100770821 or LOC100764142

22. GTP:pyruvate O2-phosphotransferase Purine metabolism EC:2.7.1.40
   H+ + gdp c10h12n5o11p2 + phosphoenolpyruvate => pyruvate + gtp c10h12n5o14p3  (cytosol)
   Genes: Pklr or Pkm or LOC100774420

23. CTP:pyruvate O2-phosphotransferase EC:2.7.1.40
   H+ + phosphoenolpyruvate + cdp c9h12n3o11p2 => pyruvate + ctp c9h12n3o14p3  (cytosol)
   Genes: Pklr or Pkm or LOC100774420

24. Pyruvate kinase(2)
   H+ + udp c9h11n2o12p2 + phosphoenolpyruvate => pyruvate + Uridine 5'-triphosphate  (cytosol)
   Genes: Pklr or Pkm or LOC100774420

25. Pyruvate kinase (dATP), EC 2.7.1.40
   H+ + phosphoenolpyruvate + dadp c10h12n5o9p2 => pyruvate + datp c10h12n5o12p3  (cytosol)
   Genes: Pklr or Pkm or LOC100774420

26. Glycolysis / Glyconeogenesis EC:2.7.1.1, EC 2.7.1.2
   d-glucose + datp c10h12n5o12p3 => H+ + d-glucose 6-phosphate + dadp c10h12n5o9p2  (cytosol)
   Genes: Gck or Hk1 or Hk2 or Hk3 or Hkdc1

27. phosphoglucomutase, EC 5.4.2.2, 5.4.2.5, 5.4.2.8
   d-glucose 1-phosphate <=> d-glucose 6-phosphate  (cytosol)
   Genes: Pgm1 or Pgm2 or Pgm5

28. Pyruvate kinase (dGTP)
   H+ + phosphoenolpyruvate + dgdp c10h12n5o10p2 => pyruvate + dgtp c10h12n5o13p3  (cytosol)
   Genes: Pklr or Pkm or LOC100774420

29. phosphoglycerate mutase, EC 5.4.2.1, 5.4.2.11, 5.4.2.12
   d-glycerate 2-phosphate <=> 3-phospho-d-glycerate  (cytosol)
   Genes: Pgam1 or LOC100770062 or Pgam2 or Bpgm

30. Diphosphoglycerate phosphatase
   h2o + 2 3 disphospho d glycerate c3h3o10p2 => phosphate + 3-phospho-d-glycerate  (cytosol)
   Genes: Pgam1 or LOC100770062 or Pgam2 or Bpgm

31. Pyruvate dehydrogenase, EC 1.2.1, 1.2.1.51, 1.2.4.1
   pyruvate + CoA + NAD+ => acetyl-coa + NADH + co2  (mitochondrion)
   Genes: Dlat and (Dld or LOC113833384) and Pdhx and (Pdha1 or LOC100772790) and Pdhb

32. Phosphoenolpyruvate carboxykinase (GTP), EC 4.1.1.32
   oxaloacetate + gtp c10h12n5o14p3 => co2 + gdp c10h12n5o11p2 + phosphoenolpyruvate  (mitochondrion)
   Genes: Pck2 or Pck1

33. (S)-Lactate:NAD+ oxidoreductase Glycolysis / Gluconeogenesis / Pyruvate metabolism EC:1.1.1.27
   NAD+ + (s)-lactate <=> pyruvate + H+ + NADH  (peroxisome)
   Genes: Ldha or Ldhb or LOC100770821 or LOC100764142

34. glycerol-3-phosphate dehydrogenase (NAD), peroxisome, EC 1.1.1.8, 1.1.1.94
   NAD+ + glycerol 3-phosphate <=> H+ + NADH + dihydroxyacetone phosphate  (peroxisome)
   Genes: Gpd1 or LOC100768514 or Gpd1l

35. Glycolysis / Glyconeogenesis EC:2.7.1.1
   d-glucose + itp c10h11n4o14p3 => H+ + d-glucose 6-phosphate + idp c10h11n4o11p2  (cytosol)
   Genes: Gck or Hk1 or Hk2 or Hk3 or Hkdc1

36. D-Glucose 1-Epimerase
   d-glucose <=> beta-d-glucose  (cytosol)
   Genes: Galm

37. Hexokinase (Beta D-glucose:ATP)
   atp c10h12n5o13p3 + beta-d-glucose => H+ + adp c10h12n5o10p2 + beta-d-glucose-6-phosphate  (cytosol)
   Genes: Gck or Hk1 or Hk2 or Hk3 or Hkdc1

38. ADP:D-Glucose 6-Phosphotransferase
   adp c10h12n5o10p2 + beta-d-glucose => amp c10h12n5o7p + H+ + beta-d-glucose-6-phosphate  (cytosol)
   Genes: Adpgk

39. ADP-dependent glucokinase
   adp c10h12n5o10p2 + d-glucose => H+ + amp c10h12n5o7p + d-glucose 6-phosphate  (endoplasmic reticulum)
   Genes: Adpgk

40. glucose-6-phosphate phosphatase, edoplasmic reticular, EC 3.1.3.58, 3.1.3.9
   h2o + d-glucose 6-phosphate => d-glucose + phosphate  (endoplasmic reticulum)
   Genes: G6pc2 or G6pc1 or G6pc3

41. Carbamoyl phosphate phosphotransferase, endoplasmic reticulum
   H+ + d-glucose + carbamoyl phosphate => co2 + d-glucose 6-phosphate + ammonium  (endoplasmic reticulum)
   Genes: G6pc1 or G6pc2 or G6pc3

Subsystem: GLYCOLYSIS/GLUCONEOGENESIS